Porphyrin and chlorophyll metabolism in Colibacter massiliensis (metagenomic species pangenome msp_1040c)
Subsystem of Gut microbiome atlas model msp_1040c, a genome-scale metabolic model of Colibacter massiliensis (metagenomic species pangenome msp_1040c). It holds 41 reactions.
The model file names no subsystems; reactions are grouped by the subsystem or pathway that their identifiers have in BiGG, VMH, KEGG or MetaCyc, so a group may be only a fragment of its pathway.

1. 5-Aminolevulinate hydro-lyase(adding 5-aminolevulinate and (rxn00029), EC 4.2.1.24
   2 5-Aminolevulinate → 2 H2O + H+ + Porphobilinogen  (cytosol)

2. Porphobilinogen ammonia-lyase (polymerizing) (rxn00060), EC 2.5.1.61, 4.3.1.8
   H2O + 4 Porphobilinogen → 4 NH3 + Hydroxymethylbilane  (cytosol)

3. Hydroxymethylbilane hydro-lyase(cyclizing) (rxn02264), EC 4.2.1.75
   Hydroxymethylbilane ⇌ H2O + UroporphyrinogenIII  (cytosol)

4. Uroporphyrinogen-III carboxy-lyase (rxn02288), EC 4.1.1.37
   4 H+ + UroporphyrinogenIII ⇌ 4 CO2 + CoproporphyrinogenIII  (cytosol)

5. Coproporphyrinogen:oxygen oxidoreductase(decarboxylating) (rxn02303), EC 1.3.3.3
   O2 + 2 H+ + CoproporphyrinogenIII → 2 H2O + 2 CO2 + ProtoporphyrinogenIX  (cytosol)

6. coproporphyrinogen-III:S-adenosyl-L-methionine (rxn04704), EC 1.3.99.22
   2 S-Adenosyl-L-methionine + CoproporphyrinogenIII ⇌ 2 CO2 + 2 L-Methionine + ProtoporphyrinogenIX + 2 5'-Deoxyadenosine  (cytosol)

7. (S)-4-Amino-5-oxopentanoate 4,5-aminomutase (rxn01629), EC 5.4.3.8
   5-Aminolevulinate ⇌ L-Glutamate1-semialdehyde  (cytosol)

8. L-glutamate-semialdehyde: NADP+ (rxn06591), EC 1.2.1.70
   NADPH + H+ + L-Glutamyl-tRNA-Glu ⇌ NADP + L-Glutamate1-semialdehyde + tRNA-Glu  (cytosol)

9. L-Glutamate:tRNA(Glu) ligase (AMP-forming) (rxn06937), EC 6.1.1.17, 6.1.1.24
   ATP + L-Glutamate + H+ + tRNA-Glu → PPi + AMP + L-Glutamyl-tRNA-Glu  (cytosol)

10. S-Adenosyl-L-methionine:uroporphyrin-III C-methyltransferase (rxn02056), EC 4.99.1.4
   2 H+ + Siroheme → Sirohydrochlorin + Fe2+  (cytosol)

11. S-Adenosyl-L-methionine:uroporphyrin-III C-methyltransferase (rxn02774), EC 1.3.1.76, 2.1.1.107
   NADH + H+ + Sirohydrochlorin → NAD + Precorrin 2  (cytosol)

12. S-Adenosyl-L-methionine:precorrin-4 C20-methyltransferase (rxn02775), EC 2.1.1.130
   S-Adenosyl-L-methionine + H+ + Precorrin 2 ⇌ S-Adenosyl-homocysteine + Precorrin 3A  (cytosol)

13. S-Adenosyl-L-methionine:1-precorrin-6Y C5,15-methyltransferase (rxn03491), EC 2.1.1.132
   2 S-Adenosyl-L-methionine + Precorrin 6B ⇌ CO2 + 2 S-Adenosyl-homocysteine + 2 H+ + Precorrin 8  (cytosol)

14. S-Adenosyl-L-methionine:precorrin-3B C17-methyltransferase (rxn03513), EC 2.1.1.131
   S-Adenosyl-L-methionine + Precorrin 3B ⇌ S-Adenosyl-homocysteine + 2 H+ + Precorrin 4  (cytosol)

15. S-adenosyl-L-methionine:precorrin-4 C11 methyltransferase (rxn03514), EC 2.1.1.133
   S-Adenosyl-L-methionine + Precorrin 4 ⇌ S-Adenosyl-homocysteine + H+ + Precorrin 5  (cytosol)

16. precorrin-3B C17-methyltransferase (rxn04047), EC 2.1.1.131
   S-Adenosyl-L-methionine + Cobalt-precorrin 3 ⇌ S-Adenosyl-homocysteine + H+ + Cobalt-precorrin 4  (cytosol)

17. cobalt-precorrin-4 methyltransferase (rxn04048), EC 2.1.1.133
   S-Adenosyl-L-methionine + Cobalt-precorrin 4 ⇌ S-Adenosyl-homocysteine + Cobalt-precorrin 5  (cytosol)

18. rxn07587, EC 2.1.1.195
   S-Adenosyl-homocysteine + H+ + Cobalt-precorrin 6 → S-Adenosyl-L-methionine + Cobalt-precorrin 5B  (cytosol)

19. S-adenosyl-L-methionine:cobalt-factor-II C20-methyltransferase (rxn14270), EC 2.1.1.151
   S-Adenosyl-L-methionine + Cobalt-precorrin 2 ⇌ S-Adenosyl-homocysteine + Cobalt-factor III  (cytosol)

20. rxn07586, EC 3.7.1.12
   H+ + Acetaldehyde + Cobalt-precorrin 5B → H2O + Cobalt-precorrin 5  (cytosol)

21. Precorrin 8X 11,12-methylmutase (rxn03512), EC 5.4.1.2
   H+ + Precorrin 8 ⇌ Hydrogenobyrinate  (cytosol)

22. rxn06887, EC 6.3.5.9
   2 H2O + 2 ATP + 2 L-Glutamine + Hydrogenobyrinate ⇌ 2 ADP + 2 Phosphate + 2 L-Glutamate + 2 H+ + Hydrogenobyrinate diamide  (cytosol)

23. adenosylcobyric acid synthase (glutamine-hydrolysing) (rxn03540), EC 6.3.5.10
   4 H2O + 4 ATP + 4 L-Glutamine + Adenosyl cobyrinate diamide ⇌ 4 ADP + 4 Phosphate + 4 L-Glutamate + 4 H+ + Adenosylcobyric acid  (cytosol)

24. rxn06979, EC 6.3.1.-
   2 H2O + 2 ATP + 2 L-Glutamine + Cobyrinate ⇌ 2 ADP + 2 Phosphate + 2 L-Glutamate + 2 H+ + Cob(II)yrinate diamide  (cytosol)

25. adenosylcobyric acid:(R)-1-aminopropan-2-yl phosphate ligase (rxn04384), EC 6.3.1.10
   ATP + (R)-1-Aminopropan-2-yl phosphate + Adenosylcobyric acid ⇌ ADP + Phosphate + 2 H+ + Adenosyl cobinamide phosphate  (cytosol)

26. Adenosyl cobinamide kinase (rxn03536), EC 2.7.1.156
   ADP + H+ + Adenosyl cobinamide phosphate → ATP + Adenosyl cobinamide  (cytosol)

27. ATP:cobinamide Cobeta-adenosyltransferase (rxn05029), EC 2.5.1.17
   Triphosphate + Adenosyl cobinamide → ATP + Cobinamide  (cytosol)

28. adenosylcobyric acid:(R)-1-aminopropan-2-ol ligase (ADP-forming) (rxn05054), EC 6.3.1.10
   ADP + Phosphate + H+ + Adenosyl cobinamide → ATP + 1-Aminopropan-2-ol + Adenosylcobyric acid  (cytosol)

29. Adenosyl cobinamide phosphate guanyltransferase (rxn03537), EC 2.7.7.62
   GTP + H+ + Adenosyl cobinamide phosphate ⇌ PPi + Adenosylcobinamide-GDP  (cytosol)

30. Adenosylcobalamin 5'-phosphate synthase (rxn03538), EC 2.7.8.26
   alpha-Ribazole + Adenosylcobinamide-GDP ⇌ GMP + Calomide  (cytosol)

31. cob(I)alamin adenosyltransferase (rxn08194), EC 2.5.1.17
   ATP + Cbl ⇌ Calomide + Triphosphate  (cytosol)

32. ATP:cob(I)yrinic acid-a,c-diamide Cobeta-adenosyltransferase (rxn03535), EC 2.5.1.17
   Triphosphate + Adenosyl cobyrinate diamide → ATP + Cob(I)yrinate diamide  (cytosol)

33. rxn04413, EC 2.7.1.156
   GDP + H+ + Adenosyl cobinamide phosphate → GTP + Adenosyl cobinamide  (cytosol)

34. Nicotinate-nucleotide:dimethylbenzimidazole (rxn02897), EC 2.4.2.21
   Nicotinate ribonucleotide + Dimethylbenzimidazole ⇌ H+ + Niacin + alpha-Ribazole 5'-phosphate  (cytosol)

35. alpha-ribazole 5-phosphate phosphatase (rxn03150), EC 3.1.3.73
   H2O + alpha-Ribazole 5'-phosphate → Phosphate + H+ + alpha-Ribazole  (cytosol)

36. Uroporphyrinogen I carboxy-lyase (rxn03384), EC 4.1.1.37
   4 H+ + UroporphyrinogenI ⇌ 4 CO2 + CoproporphyrinogenI  (cytosol)

37. precorrin-6Y:NADP+ oxidoreductase (rxn03492), EC 1.3.1.54
   NADP + Precorrin 6B ⇌ NADPH + H+ + Precorrin 6A  (cytosol)

38. sirohydrochlorin cobalt-lyase (rxn04045), EC 4.99.1.3
   Cobalt-precorrin 2 → 2 H+ + Co2+ + Sirohydrochlorin  (cytosol)

39. precorrin-6A reductase (rxn04050), EC 1.3.1.54
   NADPH + H+ + Cobalt-precorrin 6 ⇌ NADP + Cobalt-precorrin 6B  (cytosol)

40. precorrin-8X methylmutase (rxn04052), EC 5.4.1.2
   Cobalt-precorrin 8 ⇌ Cobyrinate  (cytosol)

41. L-threonine-O-3-phosphate carboxy-lyase (rxn04385), EC 4.1.1.81
   H+ + L-Threonine phosphate → CO2 + (R)-1-Aminopropan-2-yl phosphate  (cytosol)